One subsystem of NT5040 (franciscozorrilla/melanie_screen_GEMs), a genome-scale metabolic model of an organism or community that the file does not name: 30 reactions and 5 genes.
The model file names no subsystems; reactions are grouped by the subsystem or pathway that their identifiers have in BiGG, VMH, KEGG or MetaCyc, so a group may be only a fragment of its pathway.

1. Murein D,D-endopeptidase (murein4px4px4p) (periplasm)
   H2O + Three disacharide linked murein units (tetrapeptide crosslinked tetrapeptide (A2pm->D-ala) & tetrapeptide corsslinked tetrapeptide (A2pm->D-ala)) (middle of chain) -> Three disacharide linked murein units (tetrapeptide crosslinked tetrapeptide (A2pm->D-ala), one uncrosslinked tetrapaptide) (middle of chain)  (periplasm)

2. Murein lytic transglycosylase (murein4px4p4p) (periplasm)
   Three disacharide linked murein units (tetrapeptide crosslinked tetrapeptide (A2pm->D-ala), one uncrosslinked tetrapaptide) (middle of chain) -> N-Acetyl-D-glucosamine(anhydrous)N-Acetylmuramyl-tetrapeptide + Two disacharide linked murein units, tetrapeptide corsslinked tetrapeptide (A2pm->D-ala) (middle of chain)  (periplasm)
   Genes: NZ_DS499547_1_32

3. N-Acetyl-D-glucosamine(anhydrous)N-Acetylmuramyl-tetrapeptide amidase (periplasm)
   N-Acetyl-D-glucosamine(anhydrous)N-Acetylmuramyl-tetrapeptide + H2O -> L-alanine-D-glutamate-meso-2,6-diaminoheptanedioate-D-alanine + N-Acetyl-D-glucosamine(anhydrous)N-Acetylmuramic acid  (periplasm)

4. Tetrapeptide (LalaDgluMdapDala) transport via ABC system (periplasm)
   ATP [cytosol] + H2O [cytosol] + L-alanine-D-glutamate-meso-2,6-diaminoheptanedioate-D-alanine [periplasm] -> L-alanine-D-glutamate-meso-2,6-diaminoheptanedioate-D-alanine [cytosol] + ADP [cytosol] + H+ [cytosol] + Phosphate [cytosol]

5. Tetrapeptide L,D-carboxypeptidase
   L-alanine-D-glutamate-meso-2,6-diaminoheptanedioate-D-alanine + H2O -> L-alanine-D-glutamate-meso-2,6-diaminoheptanedioate + D-Alanine  (cytosol)

6. L-alanyl-gamma-D-glutamyl-meso-diaminopimelate hydrolase
   L-alanine-D-glutamate-meso-2,6-diaminoheptanedioate + H2O -> Meso-2,6-Diaminoheptanedioate + L-alanine-D-glutamate  (cytosol)

7. L-alanyl-gamma-glutamate epimerase, EC 5.1.1.20
   L-alanine-D-glutamate <-> L-alanine-L-glutamate  (cytosol)

8. L-alanyl-gamma-L-glutamate peptidase, EC 3.4.13.18
   L-alanine-L-glutamate + H2O -> L-Alanine + L-Glutamate  (cytosol)

9. UDP-N-acetylmuramate:L-alanyl-gamma-D-glutamyl-meso-diaminopimelate ligase
   L-alanine-D-glutamate-meso-2,6-diaminoheptanedioate + ATP + UDP-N-acetylmuramate -> ADP + H+ + Phosphate + UDP-N-acetylmuramoyl-L-alanyl-D-gamma-glutamyl-meso-2,6-diaminopimelate  (cytosol)

10. N-Acetyl-D-glucosamine(anhydrous)N-Acetylmuramyl-tetrapeptide L,D-carboxypeptidase (periplasmic)
   N-Acetyl-D-glucosamine(anhydrous)N-Acetylmuramyl-tetrapeptide + H2O -> D-Alanine + N-Acetyl-D-glucosamine(anhydrous)N-Acetylmuramyl-tripeptide  (periplasm)

11. N-Acetyl-D-glucosamine(anhydrous)N-Acetylmuramyl-tripeptide amidase (periplasm)
   N-Acetyl-D-glucosamine(anhydrous)N-Acetylmuramyl-tripeptide + H2O -> L-alanine-D-glutamate-meso-2,6-diaminoheptanedioate + N-Acetyl-D-glucosamine(anhydrous)N-Acetylmuramic acid  (periplasm)

12. Tripeptide (LalaDgluMdap) transport via ABC system (periplasm)
   ATP [cytosol] + H2O [cytosol] + L-alanine-D-glutamate-meso-2,6-diaminoheptanedioate [periplasm] -> L-alanine-D-glutamate-meso-2,6-diaminoheptanedioate [cytosol] + ADP [cytosol] + H+ [cytosol] + Phosphate [cytosol]

13. GlcNAc-anhMurNAc tripeptide transport in via proton symport (periplasm)
   N-Acetyl-D-glucosamine(anhydrous)N-Acetylmuramyl-tripeptide [periplasm] + H+ [periplasm] -> N-Acetyl-D-glucosamine(anhydrous)N-Acetylmuramyl-tripeptide [cytosol] + H+ [cytosol]

14. N-Acetyl-D-glucosamine(anhydrous)N-Acetylmuramyl-tripeptide amidase
   N-Acetyl-D-glucosamine(anhydrous)N-Acetylmuramyl-tripeptide + H2O -> L-alanine-D-glutamate-meso-2,6-diaminoheptanedioate + N-Acetyl-D-glucosamine(anhydrous)N-Acetylmuramic acid  (cytosol)

15. N-Acetyl-D-glucosamine(anhydrous)N-Acetylmuramyl beta -1,4-N-acetylglucosaminidase
   N-Acetyl-D-glucosamine(anhydrous)N-Acetylmuramic acid + H2O -> N-Acetyl-D-glucosamine + 1,6-anhydrous-N-Acetylmuramate  (cytosol)
   Genes: NZ_DS499551_1_244

16. N-acetylglucosamine kinase, EC 2.7.1.59
   N-Acetyl-D-glucosamine + ATP -> N-Acetyl-D-glucosamine 6-phosphate + ADP + H+  (cytosol)

17. 1,6-anhydrous-N-Acetylmuramate kinase
   1,6-anhydrous-N-Acetylmuramate + ATP + H2O -> N-acetylmuramate 6-phosphate + ADP + H+  (cytosol)

18. N-Acetyl-D-glucosamine(anhydrous)N-Acetylmuramyl-tripeptide beta -1,4-N-acetylglucosaminidase
   N-Acetyl-D-glucosamine(anhydrous)N-Acetylmuramyl-tripeptide + H2O -> N-Acetyl-D-glucosamine + 1,6-anhydrous-N-Acetylmuramyl-tripeptide  (cytosol)
   Genes: NZ_DS499551_1_244

19. Anhydrous-N-Acetylmuramyl-tripeptide amidase
   1,6-anhydrous-N-Acetylmuramyl-tripeptide + H2O -> L-alanine-D-glutamate-meso-2,6-diaminoheptanedioate + 1,6-anhydrous-N-Acetylmuramate  (cytosol)

20. GlcNAc-anhMurNAc tetrapeptide transport in via proton symport (periplasm)
   N-Acetyl-D-glucosamine(anhydrous)N-Acetylmuramyl-tetrapeptide [periplasm] + H+ [periplasm] -> N-Acetyl-D-glucosamine(anhydrous)N-Acetylmuramyl-tetrapeptide [cytosol] + H+ [cytosol]

21. N-Acetyl-D-glucosamine(anhydrous)N-Acetylmuramyl-tetrapeptide amidase
   N-Acetyl-D-glucosamine(anhydrous)N-Acetylmuramyl-tetrapeptide + H2O -> L-alanine-D-glutamate-meso-2,6-diaminoheptanedioate-D-alanine + N-Acetyl-D-glucosamine(anhydrous)N-Acetylmuramic acid  (cytosol)

22. N-Acetyl-D-glucosamine(anhydrous)N-Acetylmuramyl-tetrapeptide beta -1,4-N-acetylglucosaminidase
   N-Acetyl-D-glucosamine(anhydrous)N-Acetylmuramyl-tetrapeptide + H2O -> N-Acetyl-D-glucosamine + 1,6-anhydrous-N-Acetylmuramyl-tetrapeptide  (cytosol)
   Genes: NZ_DS499551_1_244

23. Anhydrous-N-Acetylmuramyl-tetrapeptide amidase
   1,6-anhydrous-N-Acetylmuramyl-tetrapeptide + H2O -> L-alanine-D-glutamate-meso-2,6-diaminoheptanedioate-D-alanine + 1,6-anhydrous-N-Acetylmuramate  (cytosol)

24. Anhydrous-N-Acetylmuramyl-tetrapeptide L,D-carboxypeptidase
   1,6-anhydrous-N-Acetylmuramyl-tetrapeptide + H2O -> D-Alanine + 1,6-anhydrous-N-Acetylmuramyl-tripeptide  (cytosol)

25. Murein D,D-endopeptidase (murein4px4p) (periplasm)
   H2O + Two disacharide linked murein units, tetrapeptide corsslinked tetrapeptide (A2pm->D-ala) (middle of chain) -> Two linked disacharide tetrapeptide murein units (uncrosslinked, middle of chain)  (periplasm)

26. Murein lytic transglycosylase (murein4p4p) (periplasm)
   Two linked disacharide tetrapeptide murein units (uncrosslinked, middle of chain) -> 2 N-Acetyl-D-glucosamine(anhydrous)N-Acetylmuramyl-tetrapeptide  (periplasm)
   Genes: NZ_DS499547_1_32

27. Murein L,D-endopeptidase (murein3px3p) (periplasm)
   H2O + Two disacharide linked murein units, tripeptide crosslinked tripeptide (A2pm->A2pm) (middle of chain) -> Two linked disacharide tripeptide murein units (uncrosslinked, middle of chain)  (periplasm)
   Genes: NZ_DS499513_1_22 or NZ_DS499548_1_102 or NZ_DS499548_1_86

28. Murein lytic transglycosylase (murein3p3p) (periplasm)
   Two linked disacharide tripeptide murein units (uncrosslinked, middle of chain) -> 2 N-Acetyl-D-glucosamine(anhydrous)N-Acetylmuramyl-tripeptide  (periplasm)
   Genes: NZ_DS499547_1_32

29. Murein L,D-endopeptidase (murein5px3p) (periplasm)
   H2O + Two disacharide linked murein units, pentapeptide corsslinked tripeptide (A2pm->A2pm) (middle of chain) -> Two linked disacharide pentapeptide and tripeptide murein units (uncrosslinked, middle of chain)  (periplasm)
   Genes: NZ_DS499513_1_22 or NZ_DS499548_1_102 or NZ_DS499548_1_86

30. Murein lytic transglycosylase (murein4p3p) (periplasm)
   Two linked disacharide tetrapeptide and tripeptide murein units (uncrosslinked, middle of chain) -> N-Acetyl-D-glucosamine(anhydrous)N-Acetylmuramyl-tripeptide + N-Acetyl-D-glucosamine(anhydrous)N-Acetylmuramyl-tetrapeptide  (periplasm)
   Genes: NZ_DS499547_1_32

Subsystem: Murein Recycling